Cardiolipin Biosynthesis CL(i-12:0/17:0/i-19:0/21:0) (SMP0665299)

Organism: Rattus norvegicus
Category: Metabolite Pathway / Metabolic
Propagated by homology from SMP0224790

Summary:
Cardiolipin (CL) is an important component of the inner mitochondrial membrane where it constitutes about 20% of the total lipid composition. It is essential for the optimal function of numerous enzymes that are involved in mitochondrial energy metabolism (Wikipedia). Cardiolipin biosynthesis occurs mainly in the mitochondria, but there also exists an alternative synthesis route for CDP-diacylglycerol that takes place in the endoplasmic reticulum. This second route may supplement this pathway. All membrane-localized enzymes are coloured dark green in the image. First, dihydroxyacetone phosphate (or glycerone phosphate) from glycolysis is used by the cytosolic enzyme glycerol-3-phosphate dehydrogenase [NAD(+)] to synthesize sn-glycerol 3-phosphate. Second, the mitochondrial outer membrane enzyme glycerol-3-phosphate acyltransferase esterifies an acyl-group to the sn-1 position of sn-glycerol 3-phosphate to form 1-acyl-sn-glycerol 3-phosphate (lysophosphatidic acid or LPA). Third, the enzyme 1-acyl-sn-glycerol-3-phosphate acyltransferase converts LPA into phosphatidic acid (PA or 1,2-diacyl-sn-glycerol 3-phosphate) by esterifying an acyl-group to the sn-2 position of the glycerol backbone. PA is then transferred to the inner mitochondrial membrane to continue cardiolipin synthesis. Fourth, magnesium-dependent phosphatidate cytidylyltransferase catalyzes the conversion of PA into CDP-diacylglycerol. Fifth, CDP-diacylglycerol--glycerol-3-phosphate 3-phosphatidyltransferase synthesizes phosphatidylglycerophosphate (PGP). Sixth, phosphatidylglycerophosphatase and protein-tyrosine phosphatase dephosphorylates PGP to form phosphatidylglycerol (PG). Last, cardiolipin synthase catalyzes the synthesis of cardiolipin by transferring a phosphatidyl group from a second CDP-diacylglycerol to PG. It requires a divalent metal cation cofactor.

References:
PMID 15057822, PMID 22673903, PMID 15489334, PMID 15632090